Sphingolipid metabolism - Corynebacterium diphtheriae 31A
KEGG pathway cdz00600
Organism: Corynebacterium diphtheriae 31A (Prokaryotes > Bacteria > Actinomycetota > Corynebacterium)
Genes are placed on KEGG's reference pathway by orthology. The organism may not use every step.
Class: Metabolism > Lipid metabolism

Reactions
- GM4 => Galactosylceramide. Galactosylceramide + N-Acetylneuraminate <=> GM4 + H2O (R04018, EC 3.2.1.18). Catalysed by sialidase-1: nanH (CD31A_0540), CD31A_0333.
- GM3 => Lactosylceramide. Lactosylceramide + N-Acetylneuraminate <=> GM3 + H2O (R03491, EC 3.2.1.18). Catalysed by sialidase-1: nanH, CD31A_0333.
